2702.474 (emmamglass/bacterialvaginosis_interactions): Glycine, serine and threonine metabolism
Organism: Gardnerella vaginalis
13 reactions and 12 genes.
The model file names no subsystems; reactions are grouped by the subsystem or pathway that their identifiers have in BiGG, VMH, KEGG or MetaCyc, so a group may be only a fragment of its pathway.
The model names genes by KEGG entries, such as gva:HMPREF0424_1231. These are probably homologs, not this organism's own genes.

reaction | equation | compartment | EC | gene rule | PMID
Homoserine Dehydrogenase | NAD + L-Homoserine <=> NADH + H+ + L-Aspartate4-semialdehyde | cytosol | 1.1.1.3 | gva:HMPREF0424_1231 | -
Aspartate-Semialdehyde Dehydrogenase | 4-Phospho-L-aspartate + NADPH + H+ <=> L-Aspartate4-semialdehyde + NADP + Phosphate | cytosol | 1.2.1.11 | kci:CKCE_0405 or gva:HMPREF0424_0130 | -
Homoserine Dehydrogenase | NADP + L-Homoserine <=> NADPH + H+ + L-Aspartate4-semialdehyde | cytosol | 1.1.1.3 | gva:HMPREF0424_1231 | -
L-2,4-diaminobutyrate:2-oxoglutarate 4-aminotransferase | L-Glutamate + L-Aspartate4-semialdehyde <=> L-2,4-Diaminobutyrate + 2-Oxoglutarate | cytosol | 2.6.1.-, 2.6.1.76 | mmob:F6R98_00885 | -
Aspartate Kinase | ATP + L-Aspartate <=> ADP + 4-Phospho-L-aspartate | cytosol | 2.7.2.4 | gvg:HMPREF0421_20042 or blo:BL0493 | -
L-O-Phosphoserine phosphohydrolase | phosphoserine + H2O => L-Serine + Phosphate | cytosol | 3.1.3.3 | gva:HMPREF0424_0898 | -
5,10-Methylenetetrahydrofolate:glycine hydroxymethyltransferase | L-Serine + Tetrahydrofolate <=> H2O + Glycine + 5-10-Methylenetetrahydrofolate | cytosol | 2.1.2.1 | emt:CPZ25_004365 | -
L-Serine Ammonia-Lyase | L-Serine => NH3 + Pyruvate | cytosol | 4.2.1.13, 4.3.1.17, 4.3.1.19 | gva:HMPREF0424_0569 | -
L-Serine Hydro-Lyase [Adding 1-C-(Indol-3-Yl)Glycerol 3-Phosphate; L-Tryptophan And Glyceraldehyde-3-Phosphate-Forming] | L-Serine + Indoleglycerol phosphate <=> H2O + L-Tryptophan + Glyceraldehyde3-phosphate | cytosol | 4.2.1.20 | - | -
L-Serine Hydro-Lyase (Adding Hydrogen Sulfide, L-Cysteine-Forming) | L-Serine + H+ + H2S <=> H2O + L-Cysteine | cytosol | 4.2.1.22 | - | -
Creatine amidinohydrolase | Creatine + H2O => Urea + Sarcosine | cytosol | 3.5.3.3 | bph:Bphy_6284 | -
ATP:L-homoserine O-phosphotransferase | ATP + L-Homoserine => ADP + H+ + O-Phospho-L-homoserine | cytosol | 2.7.1.39 | gva:HMPREF0424_1230 | -
O-Phospho-L-homoserine phospho-lyase (adding water) | O-Phospho-L-homoserine + H2O => L-Threonine + Phosphate | cytosol | 4.2.3.1, 4.2.99.2 | gva:HMPREF0424_1019 | -